Pathway: Sulfur cycle - Pseudomonas mosselii
KEGG pathway pmol01320
Organism: Pseudomonas mosselii (Prokaryotes > Bacteria > other Gammaproteobacteria > Pseudomonas)
Derived from the reference map by orthology, which does not show that the pathway is active here.
Only part of this genome's gene assignments is listed here.
Class: Pathway map

Sulfur is one of the six most common chemical elements CHNOPS that constitute living organisms. This map shows a biogeochemical cycle of sulfur compounds and how different microorganisms are responsible for chemical transformations under different environments including atmospheric, hydrospheric and lithospheric environments. Details of chemical reactions and responsible enzymes are shown in map00920 for Sulfur metabolism. Here chemical transformations are represented by KEGG modules, including sulfur reduction from elemental sulfur to hydrogen sulfide by sulfur-reducing bacteria and archaea, sulfide oxidation from hydrogen sulfide to elemental sulfur by sulfur-oxidizing phototrophs, sulfur oxidataion from thiosulfate to sulfate by sulfur-oxidizing chemotrophs, dissimilatory sulfate reduction by sulfate-reducing bacteria and archaea, and assimilatory sulfate reduction by both prokaryotes and eukaryotes excluding animals.

## Assimilatory sulfate reduction, sulfate => H2S (module M00176, complete in this genome)
1. Sulfate => Adenylyl sulfate. Reaction R00529.
2. Adenylyl sulfate => 3'-Phosphoadenylyl sulfate. ATP + Adenylyl sulfate <=> ADP + 3'-Phosphoadenylyl sulfate (R00509, EC 2.7.1.25). Catalysed by adenylylsulfate kinase: cysC (CLJ08_05415), cysC (CLJ08_16205).
3. 3'-Phosphoadenylyl sulfate => Sulfite. Reaction R02021.
4. Sulfite => Hydrogen sulfide. Hydrogen sulfide + 3 NADP+ + 3 H2O <=> Sulfite + 3 NADPH + 3 H+ (R00858, EC 1.8.1.2). Catalysed by sulfite reductase (NADPH) flavoprotein alpha-component: CLJ08_07235.

## Further reactions
  Hydrogen sulfide => L-Cysteine. O-Acetyl-L-serine + Hydrogen sulfide <=> L-Cysteine + Acetate (R00897, EC 2.5.1.47). Catalysed by cysteine synthase: cysK (CLJ08_19560).

## Modules complete in this genome
  Cysteine biosynthesis, serine => cysteine (M00021)
  Assimilatory sulfate reduction, sulfate => H2S (M00176)
  Dimethylsulfoniopropionate (DMSP) degradation, cleavage pathway, DMSP => acetyl-CoA (M00991)
